One subsystem of bin_19 (msysbio/microbetag), a genome-scale metabolic model of an organism or community that the file does not name: 12 reactions and 8 genes.
The model file names no subsystems; reactions are grouped by the subsystem or pathway that their identifiers have in BiGG, VMH, KEGG or MetaCyc, so a group may be only a fragment of its pathway.

1. 1-Deoxy-D-xylulose-5-phosphate isomeroreductase, EC 1.1.1.267
   2-C-methyl-D-erythritol4-phosphate + NADP <-> NADPH + H+ + 1-deoxy-D-xylulose5-phosphate  (cytosol)
   Genes: bin_19.peg.2009

2. CTP: 2-C-Methyl-D-erythritol 4-phosphate cytidylyltransferase, EC 2.7.7.60
   CTP + 2-C-methyl-D-erythritol4-phosphate -> PPi + 4--cytidine5-diphospho-2-C-methyl-D-erythritol  (cytosol)
   Genes: bin_19.peg.1811

3. ATP:4-(Cytidine 5'-diphospho)-2-C-methyl-D-erythritol 2-phosphotransferase, EC 2.7.1.148
   4--cytidine5-diphospho-2-C-methyl-D-erythritol + ATP -> ADP + H+ + 2-phospho-4--cytidine5-diphospho-2-C-methyl-D-erythritol  (cytosol)
   Genes: bin_19.peg.1810

4. 2-Phospho-4-(cytidine 5'-diphospho)-2-C-methyl-D-erythritol CMP-lyase (cyclizing), EC 4.6.1.12
   2-phospho-4--cytidine5-diphospho-2-C-methyl-D-erythritol <-> 2-C-methyl-D-erythritol2-4-cyclodiphosphate + CMP  (cytosol)
   Genes: bin_19.peg.2005

5. (E)-4-hydroxy-3-methylbut-2-en-1-yl-diphosphate:oxidized ferredoxinoxidoreductase (hydrating), EC 1.17.7.1
   2 H+ + 2-C-methyl-D-erythritol2-4-cyclodiphosphate + 2 Reducedferredoxin -> H2O + 1-Hydroxy-2-methyl-2-butenyl 4-diphosphate + 2 Oxidizedferredoxin  (cytosol)

6. 1-hydroxy-2-methyl-2-(E)-butenyl 4-diphosphate reductase (dmpp), EC 1.17.1.2
   1-Hydroxy-2-methyl-2-butenyl 4-diphosphate + NADH + H+ -> DMAPP + H2O + NAD  (cytosol)
   Genes: bin_19.peg.1533

7. Dimethylallyl-diphosphate:isopentenyl-diphosphate, EC 2.5.1.1
   Isopentenyldiphosphate + DMAPP -> PPi + H+ + Geranyldiphosphate  (cytosol)

8. Geranyl-diphosphate:isopentenyl-diphosphate geranyltrans-transferase, EC 2.5.1.10
   Geranyldiphosphate + Isopentenyldiphosphate -> PPi + H+ + Farnesyldiphosphate  (cytosol)
   Genes: bin_19.peg.3367

9. trans,trans-Farnesyl-diphosphate:isopentenyl-diphosphate farnesyltranstransferase, EC 2.5.1.29
   Isopentenyldiphosphate + Farnesyldiphosphate -> Geranylgeranyl diphosphate + PPi + H+  (cytosol)
   Genes: bin_19.peg.7 or bin_19.peg.2520

10. (2E,6E)-farnesyl-diphosphate:isopentenyl-diphosphate farnesyltranstransferase (adding 4 isopentenyl units), EC 2.5.1.30
   4 Isopentenyldiphosphate + Farnesyldiphosphate -> 4 PPi + 4 H+ + all-trans-Heptaprenyl diphosphate  (cytosol)

11. isopentenyl-diphosphate:NAD(P)+ oxidoreductase, EC 1.17.1.2
   NADPH + H+ + 1-Hydroxy-2-methyl-2-butenyl 4-diphosphate -> H2O + NADP + Isopentenyldiphosphate  (cytosol)
   Genes: bin_19.peg.1533

12. (2E,6E)-farnesyl-diphosphate:isopentenyl-diphosphate cistransferase (adding 8 isopentenyl units), EC 2.5.1.31
   7 Isopentenyldiphosphate + trans,trans,cis-Geranylgeranyl diphosphate -> 7 PPi + 7 H+ + Bactoprenyl diphosphate  (cytosol)

Subsystem: Terpenoid backbone biosynthesis